Sulfur metabolism in Haemophilus influenzae PittEE
Subsystem of 374930.9 (emmamglass/PATHGENN), a genome-scale metabolic model of Haemophilus influenzae PittEE. It holds 5 reactions and 10 genes.
The model file names no subsystems; reactions are grouped by the subsystem or pathway that their identifiers have in BiGG, VMH, KEGG or MetaCyc, so a group may be only a fragment of its pathway.
Gene identifiers with a prefix, such as hip:CGSHiEE_06850, appear to be sequence matches in KEGG and can belong to other species.

1. dimethyl sulfide:menaquinone oxidoreductase (rxn16343_c), EC 1.8.5.3
   Methyl sulfide + mql7 + H2O <=> DMSO + Menaquinol  (cytosol)
   Genes: hip:CGSHiEE_06850 or prg:RB151_020280 or cir:C2U53_18870 or hip:CGSHiEE_06835 or hix:NTHI723_00590 or hif:HIBPF_12170

2. thiosulfate:cyanide sulfurtranserase (rxn01416_c), EC 2.8.1.1
   HCN + H2S2O3 <=> Thiocyanate + H+ + Sulfite  (cytosol)
   Genes: hip:CGSHiEE_08700 or frf:LO80_06760

3. alkanesulfonate, reduced-FMN:oxygen oxidoreductase (rxn07204_c), EC 1.14.14.5
   Alkanesulfonate + FMNH2 + O2 <=> H2O + FMN + Sulfite + RCHO  (cytosol)
   Genes: pam:PANA_1376

4. 3'-Phospho-5'-Adenylyl Sulfate 3'-Phosphohydrolase (rxn33222_c), EC 3.1.3.7
   H2O + 3-phosphoadenylylsulfate => Phosphate + APS  (cytosol)
   Genes: hip:CGSHiEE_00185

5. L-Homocysteine Hydrogen-Sulfide-Lyase (Deaminating; 2-Oxobutanoate-Forming) (rxn00949_c), EC 4.4.1.2
   H2O + Homocysteine => NH3 + H+ + 2-Oxobutyrate + H2S  (cytosol)

Genes: hip:CGSHiEE_06850, prg:RB151_020280, cir:C2U53_18870, hip:CGSHiEE_06835, hix:NTHI723_00590, hif:HIBPF_12170, hip:CGSHiEE_08700, frf:LO80_06760, hip:CGSHiEE_00185, pam:PANA_1376